Styrene degradation in Idiomarina loihiensis (strain ATCC BAA-735 / DSM 15497 / L2-TR)
Subsystem of Path2Models BMID000000141347, a genome-scale metabolic model of Idiomarina loihiensis (strain ATCC BAA-735 / DSM 15497 / L2-TR). It holds 6 reactions and 6 genes.
The model assigns no subsystems; reactions are grouped by the KEGG pathway of their KEGG reaction, so a group may be only a fragment of its pathway. Arrows are two-way because the pipeline did not curate directions.

1. 4-Maleylacetoacetate cis-trans-isomerase, EC 5.2.1.2
   4-maleylacetoacetate <-> 4-fumarylacetoacetate(2-)  (intracellular)
   Genes: maiA [IL0719]

2. 4-fumarylacetoacetate fumarylhydrolase, EC 3.7.1.2
   H2O + 4-fumarylacetoacetate(2-) <-> H(+) + acetoacetate + fumarate(2-)  (intracellular)
   Genes: IL_RS03665 [IL0720]

3. Homogentisate:oxygen 1,2-oxidoreductase (decyclizing), EC 1.13.11.5
   H(+) + 4-maleylacetoacetate <-> homogentisate + dioxygen  (intracellular)
   Genes: IL_RS03670 [IL0721] or MetaCyc_GI0U_720_MONOMER

4. acrylamide hydro-lyase, EC 4.2.1.66, 4.2.1.84
   H2O + acrylonitrile <-> acrylamide  (intracellular)

5. R05551, EC 3.5.1.4, 3.5.1.49
   H2O + acrylamide <-> acrylate + NH4(+)  (intracellular)
   Genes: MetaCyc_GI0U_2597_MONOMER or MetaCyc_GI0U_1985_MONOMER

6. Acrylonitrile aminohydrolase, EC 3.5.5.1, 3.5.5.5, 3.5.5.7
   H(+) + 2 H2O + acrylonitrile <-> H(+) + acrylate + NH4(+)  (intracellular)